Cardiolipin Biosynthesis CL(i-13:0/17:0/20:0/i-21:0) (SMP0224904)

Organism: Homo sapiens
Category: Metabolite Pathway / Metabolic

Summary
Cardiolipin (CL) is an important component of the inner mitochondrial membrane where it constitutes about 20% of the total lipid composition. It is essential for the optimal function of numerous enzymes that are involved in mitochondrial energy metabolism (Wikipedia). Cardiolipin biosynthesis occurs mainly in the mitochondria, but there also exists an alternative synthesis route for CDP-diacylglycerol that takes place in the endoplasmic reticulum. This second route may supplement this pathway. All membrane-localized enzymes are coloured dark green in the image. First, dihydroxyacetone phosphate (or glycerone phosphate) from glycolysis is used by the cytosolic enzyme glycerol-3-phosphate dehydrogenase [NAD(+)] to synthesize sn-glycerol 3-phosphate. Second, the mitochondrial outer membrane enzyme glycerol-3-phosphate acyltransferase esterifies an acyl-group to the sn-1 position of sn-glycerol 3-phosphate to form 1-acyl-sn-glycerol 3-phosphate (lysophosphatidic acid or LPA). Third, the enzyme 1-acyl-sn-glycerol-3-phosphate acyltransferase converts LPA into phosphatidic acid (PA or 1,2-diacyl-sn-glycerol 3-phosphate) by esterifying an acyl-group to the sn-2 position of the glycerol backbone. PA is then transferred to the inner mitochondrial membrane to continue cardiolipin synthesis. Fourth, magnesium-dependent phosphatidate cytidylyltransferase catalyzes the conversion of PA into CDP-diacylglycerol. Fifth, CDP-diacylglycerol--glycerol-3-phosphate 3-phosphatidyltransferase synthesizes phosphatidylglycerophosphate (PGP). Sixth, phosphatidylglycerophosphatase and protein-tyrosine phosphatase dephosphorylates PGP to form phosphatidylglycerol (PG). Last, cardiolipin synthase catalyzes the synthesis of cardiolipin by transferring a phosphatidyl group from a second CDP-diacylglycerol to PG. It requires a divalent metal cation cofactor.

References
PMID 16678169, PMID 21173190, PMID 22409430, PMID 16460752, PMID 24549054, PMID 7772607, PMID 14702039, PMID 17974005